One subsystem of 2702.506 (emmamglass/bacterialvaginosis_interactions), a genome-scale metabolic model of Gardnerella vaginalis: 8 reactions and 5 genes.
The model file names no subsystems; reactions are grouped by the subsystem or pathway that their identifiers have in BiGG, VMH, KEGG or MetaCyc, so a group may be only a fragment of its pathway.
Gene identifiers with a prefix, such as rha:RHA1_ro06665, appear to be sequence matches in KEGG and can belong to other species.

- L-Glutamine + Chorismate <=> ADC + L-Glutamate in the cytosol. Aminodeoxychorismate Synthase (EC 2.6.1.85), encoded by rha:RHA1_ro06665 or hco:LOKO_02855.
- Dihydropteroate + ATP + L-Glutamate => Dihydrofolate + ADP + Phosphate + H+ in the cytosol. 7,8-dihydrofolate synthetase (EC 6.3.2.12, 6.3.2.17), encoded by gvg:HMPREF0421_21186.
- Dihydroneopterin <=> Glycolaldehyde + 6-hydroxymethyl dihydropterin in the cytosol. Dihydroneopterin Aldolase (EC 4.1.2.25), encoded by gvh:HMPREF9231_1112.
- 6-hydroxymethyl dihydropterin + ATP <=> 2-Amino-4-hydroxy-6-hydroxymethyl-7-8-dihydropteridinediphosphate + AMP + 2 H+ in the cytosol. 2-amino-4-hydroxy-6-hydroxymethyldihydropteridine diphosphokinase (EC 2.7.6.3), encoded by gvh:HMPREF9231_1112.
- H2O + GTP => Formamidopyrimidine nucleoside triphosphate + H+ in the cytosol. Gtp 8,9-Hydrolase (EC 3.5.4.16), encoded by ful:C4N20_06915.
- H2O + Formamidopyrimidine nucleoside triphosphate <=> 2,5-Diaminopyrimidine nucleoside triphosphate + Formate + H+ in the cytosol. Formamidopyrimidine Nucleoside Triphosphate Amidohydrolase (EC 3.5.4.16), encoded by ful:C4N20_06915.
- 2,5-Diaminopyrimidine nucleoside triphosphate <=> 2,5-Diamino-6-(5'-triphosphoryl-3',4'-trihydroxy-2'-oxopentyl)- amino-4-oxopyrimidine in the cytosol. 2,5-Diaminopyrimidine Nucleoside Triphosphate Mutase (EC 3.5.4.16), encoded by ful:C4N20_06915.
- 2,5-Diamino-6-(5'-triphosphoryl-3',4'-trihydroxy-2'-oxopentyl)- amino-4-oxopyrimidine => 7,8-Dihydroneopterin 3'-triphosphate + H2O in the cytosol. 2-Amino-4-Hydroxy-6-(Erythro-1,2,3-Trihydroxypropyl) Dihydropteridine Triphosphate Hydrolase (EC 3.5.4.16), encoded by ful:C4N20_06915.

Subsystem: Folate biosynthesis